A KEGG organism pathway
Organism: Variovorax paradoxus EPS (Prokaryotes > Bacteria > Betaproteobacteria > Variovorax)
Projected from a reference pathway through KEGG orthologs, so not all of it need apply to this organism.

[Reaction sequence 1]
Step 1: Acetyl-CoA <=> Acetyl phosphate. Acetyl-CoA + Orthophosphate <=> CoA + Acetyl phosphate (R00230, EC 2.3.1.8). Catalysed by phosphate acetyltransferase: Varpa_4387.
Step 2: Acetyl phosphate <=> Acetate. ATP + Acetate <=> ADP + Acetyl phosphate (R00315, EC 2.7.2.1). Catalysed by acetate kinase: Varpa_4402.

[Further reactions]
Sulfoacetaldehyde => Acetyl phosphate + Sulfite. Sulfoacetaldehyde + Orthophosphate <=> Acetyl phosphate + Sulfite (R05651, EC 2.3.3.15). Catalysed by sulfoacetaldehyde acetyltransferase: Varpa_4403.
Sulfoacetate => Sulfoacetyl-CoA. Sulfoacetate + CoA + ATP <=> Sulfoacetyl-CoA + AMP + Diphosphate (R13030, EC 6.2.1.-). Catalysed by sulfoacetate-CoA ligase: Varpa_4410.
Sulfoacetyl-CoA => Sulfoacetaldehyde. Sulfoacetaldehyde + CoA + NADP+ <=> Sulfoacetyl-CoA + NADPH + H+ (R09557, EC 1.2.1.81). Catalysed by sulfoacetaldehyde dehydrogenase: Varpa_4409.
Taurine => Sulfoacetaldehyde. Taurine + H2O + 2 Ferricytochrome c <=> Sulfoacetaldehyde + Ammonia + 2 Ferrocytochrome c + 2 H+ (R01685, EC 1.4.2.-). Catalysed by taurine dehydrogenase small subunit: Varpa_4435; taurine dehydrogenase large subunit: Varpa_4436.
Taurine => 5-L-Glutamyl-taurine. (5-L-Glutamyl)-peptide + Taurine <=> Peptide + 5-L-Glutamyl-taurine (R01687, EC 2.3.2.2). Catalysed by gamma-glutamyltranspeptidase / glutathione hydrolase: Varpa_1349, Varpa_1789, Varpa_1957.

Name of this pathway: Taurine and hypotaurine metabolism - Variovorax paradoxus EPS
KEGG pathway vpe00430
Class: Metabolism > Metabolism of other amino acids

[Modules complete in this genome]
Phosphate acetyltransferase-acetate kinase pathway, acetyl-CoA => acetate (M00579)
